One subsystem of . (ModelSEED/MicrobiomeNotebooks), a genome-scale metabolic model of Coprococcus comes ATCC 27758: 5 reactions and 4 genes.
The model file names no subsystems; reactions are grouped by the subsystem or pathway that their identifiers have in BiGG, VMH, KEGG or MetaCyc, so a group may be only a fragment of its pathway.

1. Propanoyl-CoA:carbon-dioxide ligase (ADP-forming), EC 6.4.1.3
   ATP + Propionyl-CoA + H2CO3 → ADP + Phosphate + H+ + D-methylmalonyl-CoA  (cytosol)
   Genes: GDGJDA_06320

2. L-Isoleucine:2-oxoglutarate aminotransferase, EC 2.6.1.42
   2-Oxoglutarate + L-Isoleucine ⇌ L-Glutamate + 3MOP  (cytosol)
   Genes: GDGJDA_05410

3. L-Valine:2-oxoglutarate aminotransferase, EC 2.6.1.42, 2.6.1.6
   2-Oxoglutarate + L-Valine ⇌ L-Glutamate + 3-Methyl-2-oxobutanoate  (cytosol)
   Genes: GDGJDA_05410

4. L-Leucine:2-oxoglutarate aminotransferase, EC 2.6.1.42, 2.6.1.6, 2.6.1.67
   2-Oxoglutarate + L-Leucine ⇌ L-Glutamate + 4MOP  (cytosol)
   Genes: GDGJDA_05410

5. acetyl-CoA:propanoyl-CoA 2-C-acetyltransferase, EC 2.3.1.16, 2.3.1.9
   Acetyl-CoA + Propionyl-CoA ⇌ CoA + 2-Methylacetoacetyl-CoA  (cytosol)
   Genes: GDGJDA_04440 or GDGJDA_04455

Genes: GDGJDA_06320, GDGJDA_05410, GDGJDA_04440, GDGJDA_04455

Subsystem: Valine, leucine and isoleucine degradation